One subsystem of Putida_base (Unsaif/metabolic_modelling_advancements), a genome-scale metabolic model of an organism or community that the file does not name: 3 reactions and 4 genes.
The model file names no subsystems; reactions are grouped by the subsystem or pathway that their identifiers have in BiGG, VMH, KEGG or MetaCyc, so a group may be only a fragment of its pathway.

1. Pyruvate carboxylase, EC 6.4.1.1
   ATP + Bicarbonate + Pyruvate → ADP + H+ + Oxaloacetate + Phosphate  (cytosol)
   Genes: NP_747448.1

2. Pyruvate dehydrogenase (dihydrolipoamide dehydrogenase) reversible, EC 1.8.1.4
   NAD+ + Dihydrolipoamide → H+ + NADH + Lipoamide  (cytosol)
   Genes: NP_746304.1 or NP_747467.1

3. Oxoglutarate dehydrogenase (lipoamide), EC 1.2.4.2
   2-Oxoglutarate + H+ + Lipoamide ⇌ CO2 + S Succinyldihydrolipoamide  (cytosol)
   Genes: NP_746306.1

Subsystem: TCA cycle